Peptide metabolism in Acinetobacter johnsonii SH046
Subsystem of AGORA2 Acinetobacter johnsonii SH046, a genome-scale metabolic model of Acinetobacter johnsonii SH046, version 2.01. It holds 18 reactions and 4 genes.

1. Hydrolysis of L-alanyl-L-aspartate, EC 3.4.11.23
   L-alanyl-L-aspartate + H2O ⇌ L-alanine + L-aspartate  (cytosol)
   Genes: (g.2448.peg.994 or g.2448.peg.301) or g.2448.peg.822 or g.2448.peg.1296

2. Hydrolysis of L-alanyl-L-glutamine, EC 3.4.11.23
   L-alanyl-L-glutamine + H2O ⇌ L-alanine + L-glutamine  (cytosol)
   Genes: (g.2448.peg.994 or g.2448.peg.301) or g.2448.peg.822 or g.2448.peg.1296

3. Hydrolysis of L-alanyl-L-glutamate, EC 3.4.11.23
   L-alanyl-L-glutamate + H2O ⇌ L-alanine + L-glutamate  (cytosol)
   Genes: (g.2448.peg.301 or g.2448.peg.994) or g.2448.peg.822 or g.2448.peg.1296

4. Hydrolysis of L-alanylglycine, EC 3.4.11.23
   L-alanylglycine + H2O ⇌ L-alanine + Glycine  (cytosol)
   Genes: (g.2448.peg.301 or g.2448.peg.994) or g.2448.peg.822 or g.2448.peg.1296

5. Hydrolysis of L-alanyl-L-histidine, EC 3.4.11.23
   L-alanyl-L-histidine + H2O ⇌ L-alanine + L-histidine  (cytosol)
   Genes: (g.2448.peg.301 or g.2448.peg.994) or g.2448.peg.822 or g.2448.peg.1296

6. Hydrolysis of L-alanyl-L-leucine, EC 3.4.11.23
   L-alanyl-L-leucine + H2O ⇌ L-alanine + L-leucine  (cytosol)
   Genes: (g.2448.peg.994 or g.2448.peg.301) or g.2448.peg.822 or g.2448.peg.1296

7. Hydrolysis of L-alanyl-L-threonine, EC 3.4.11.23
   L-alanyl-L-threonine + H2O ⇌ L-alanine + L-threonine  (cytosol)
   Genes: (g.2448.peg.994 or g.2448.peg.301) or g.2448.peg.822 or g.2448.peg.1296

8. Hydrolysis of L-methionyl-L-alanine, EC 3.4.11.23
   H2O + L-methionyl-L-alanine ⇌ L-alanine + L-methionine  (cytosol)
   Genes: (g.2448.peg.994 or g.2448.peg.301) or g.2448.peg.822 or g.2448.peg.1296

9. Hydrolysis of Glycyl-L-methionine, EC 3.4.11.23
   Glycyl-L-methionine + H2O ⇌ Glycine + L-methionine  (cytosol)
   Genes: (g.2448.peg.301 or g.2448.peg.994) or g.2448.peg.822 or g.2448.peg.1296

10. Hydrolysis of Glycyl-L-asparagine, EC 3.4.11.23
   Glycyl-L-asparagine + H2O ⇌ L-asparagine + Glycine  (cytosol)
   Genes: (g.2448.peg.301 or g.2448.peg.994) or g.2448.peg.822 or g.2448.peg.1296

11. Hydrolysis of Glycyl-L-aspartate, EC 3.4.11.23
   Glycyl-L-aspartate + H2O ⇌ L-aspartate + Glycine  (cytosol)
   Genes: (g.2448.peg.994 or g.2448.peg.301) or g.2448.peg.822 or g.2448.peg.1296

12. Hydrolysis of Glycyl-L-glutamine, EC 3.4.11.23
   Glycyl-L-glutamine + H2O ⇌ L-glutamine + Glycine  (cytosol)
   Genes: (g.2448.peg.994 or g.2448.peg.301) or g.2448.peg.822 or g.2448.peg.1296

13. Hydrolysis of Glycyl-L-glutamate, EC 3.4.11.23
   Glycyl-L-glutamate + H2O ⇌ L-glutamate + Glycine  (cytosol)
   Genes: (g.2448.peg.301 or g.2448.peg.994) or g.2448.peg.822 or g.2448.peg.1296

14. Hydrolysis of Glycylleucine, EC 3.4.11.2
   Glycylleucine + H2O ⇌ Glycine + L-leucine  (cytosol)
   Genes: (g.2448.peg.301 or g.2448.peg.994) or g.2448.peg.822 or g.2448.peg.1296

15. Hydrolysis of Glycylphenylalanine, EC 3.4.11.2
   Glycylphenylalanine + H2O ⇌ Glycine + L-phenylalanine  (cytosol)
   Genes: (g.2448.peg.301 or g.2448.peg.994) or g.2448.peg.822 or g.2448.peg.1296

16. Hydrolysis of Prolylglycine, EC 3.4.13.18
   Glycylproline + H2O ⇌ Glycine + L-proline  (cytosol)
   Genes: (g.2448.peg.301 or g.2448.peg.994) or g.2448.peg.822 or g.2448.peg.1296

17. Hydrolysis of Glycyl-L-tyrosine, EC 3.4.11.23
   Glycyl-L-tyrosine + H2O ⇌ Glycine + L-tyrosine  (cytosol)
   Genes: (g.2448.peg.301 or g.2448.peg.994) or g.2448.peg.822 or g.2448.peg.1296

18. Gly-Cys aminopeptidase
   Gly-Cys + H2O → L-cysteine + Glycine  (cytosol)
   Genes: (g.2448.peg.994 or g.2448.peg.301) or g.2448.peg.822 or g.2448.peg.1296